One subsystem of BOFsensitivity_Yl (jdtibochab/sensitivityAnalysis), a genome-scale metabolic model of Yarrowia lipolytica CLIB122: 24 reactions.

1. laurate transport, ER membrane-lipid particle
   Dodecanoate (n-C12:0) [compartment s] <-> Dodecanoate (n-C12:0) [lysosome]

2. myristate transport, ER membrane-lipid particle
   Tetradecanoate (n-C14:0) [compartment s] <-> Tetradecanoate (n-C14:0) [lysosome]

3. lignoceric acid transport, ER membrane-lipid particle
   Lgnc c [compartment s] <-> Lgnc c [lysosome]

4. cerotic acid transport, ER membrane-lipid particle
   cerotic acid [compartment s] <-> cerotic acid [lysosome]

5. episterol transport, ER membrane-lipid particle
   Episterol [compartment s] <-> Episterol [lysosome]

6. fecosterol transport, ER membrane-lipid particle
   Fecosterol [compartment s] <-> Fecosterol [lysosome]

7. lanosterol transport, ER membrane-lipid particle
   Lanosterol [compartment s] <-> Lanosterol [lysosome]

8. zymosterol transport, ER membrane-lipid particle
   Zymosterol [compartment s] <-> Zymosterol [lysosome]

9. ergosteryl palmitoleate transport, ER membrane-lipid particle
   ergosteryl palmitoleate [compartment s] <-> ergosteryl palmitoleate [lysosome]

10. ergosteryl oleate transport, ER membrane-lipid particle
   ergosteryl oleate [compartment s] <-> ergosteryl oleate [lysosome]

11. episteryl palmitoleate transport, ER membrane-lipid particle
   episteryl palmitoleate [compartment s] <-> episteryl palmitoleate [lysosome]

12. episteryl oleate transport, ER membrane-lipid particle
   episteryl oleate [compartment s] <-> episteryl oleate [lysosome]

13. fecosteryl palmitoleate transport, ER membrane-lipid particle
   fecosteryl palmitoleate [compartment s] <-> fecosteryl palmitoleate [lysosome]

14. fecosteryl oleate transport, ER membrane-lipid particle
   fecosteryl oleate [compartment s] <-> fecosteryl oleate [lysosome]

15. lanosteryl palmitoleate transport, ER membrane-lipid particle
   lanosteryl palmitoleate [compartment s] <-> lanosteryl palmitoleate [lysosome]

16. lanosteryl oleate transport, ER membrane-lipid particle
   lanosteryl oleate [compartment s] <-> lanosteryl oleate [lysosome]

17. zymosteryl palmitoleate transport, ER membrane-lipid particle
   zymosteryl palmitoleate [compartment s] <-> zymosteryl palmitoleate [lysosome]

18. zymosteryl oleate transport, ER membrane-lipid particle
   zymosteryl oleate [compartment s] <-> zymosteryl oleate [lysosome]

19. TAG transport, ER membrane-lipid particle
   Triglyceride [compartment s] <-> Triglyceride [lysosome]

20. phosphatidylcholine transport, ER membrane-lipid particle
   Phosphatidylcholine [compartment s] <-> Phosphatidylcholine [lysosome]

21. phosphatidylethanolamine transport, ER membrane-lipid particle
   Phosphatidylethanolamine [compartment s] <-> Phosphatidylethanolamine [lysosome]

22. 1-acylglycerophosphocholine transport, ER membrane-lipid particle
   1 Acyl sn glycerol 3 phosphocholine yeast specific C2420H4922N100O700P100 [compartment s] <-> 1 Acyl sn glycerol 3 phosphocholine yeast specific C2420H4922N100O700P100 [lysosome]

23. 1-acylglycerophosphoethanolamine transport, ER membrane-lipid particle
   Acyl-glycerophosphoethanolamine [compartment s] <-> Acyl-glycerophosphoethanolamine [lysosome]

24. phosphatidate transport, lipid particle-ER membrane
   Phosphatidate [lysosome] <-> Phosphatidate [compartment s]

Subsystem: Transport, ER membrane to lipid particle